A KEGG organism pathway
Organism: Stenotrophomonas sp. P2112 (Prokaryotes > Bacteria > other Gammaproteobacteria > Stenotrophomonas)
The steps and any description are KEGG's general ones. This genome's genes are matched to them by orthology.
Only part of this genome's gene assignments is listed here. (part 4 of 5)

## Further reactions
Demethylmenaquinol <=> Menaquinol. Demethylmenaquinol + S-Adenosyl-L-methionine <=> Menaquinol + S-Adenosyl-L-homocysteine (R09736, EC 2.1.1.163). Catalysed by demethylmenaquinone methyltransferase / 2-methoxy-6-polyprenyl-1,4-benzoquinol methylase: ubiE.
UDP-glucose <=> UDP-glucuronate. UDP-glucose + H2O + 2 NAD+ <=> UDP-glucuronate + 2 NADH + 2 H+ (R00286, EC 1.1.1.22). Catalysed by UDPglucose 6-dehydrogenase: ACEPA4_12940.
D-Xylulose <=> D-Xylulose 5-phosphate. ATP + D-Xylulose <=> ADP + D-Xylulose 5-phosphate (R01639, EC 2.7.1.17). Catalysed by xylulokinase: xylB (ACEPA4_10475).
L-Homocysteine <=> L-Methionine. 5-Methyltetrahydrofolate + L-Homocysteine <=> Tetrahydrofolate + L-Methionine (R00946, EC 2.1.1.13). Catalysed by 5-methyltetrahydrofolate--homocysteine methyltransferase: metH (ACEPA4_12915).
3-Oxoadipyl-CoA <=> Succinyl-CoA. Succinyl-CoA + Acetyl-CoA <=> CoA + 3-Oxoadipyl-CoA (R00829, EC 2.3.1.16). Catalysed by acetyl-CoA acyltransferase: ACEPA4_08500.
Coproporphyrin III <=> Fe-coproporphyrin III. Fe-coproporphyrin III + 2 H+ <=> Coproporphyrin III + Fe2+ (R11329, EC 4.99.1.9). Catalysed by protoporphyrin/coproporphyrin ferrochelatase: hemH.
3-Hydroxy-L-kynurenine <=> 3-Hydroxyanthranilate. 3-Hydroxy-L-kynurenine + H2O <=> 3-Hydroxyanthranilate + L-Alanine (R02668, EC 3.7.1.3). Catalysed by kynureninase: kynU (ACEPA4_12835).
Quinolinate <=> Nicotinate D-ribonucleotide. Nicotinate D-ribonucleotide + Diphosphate + CO2 <=> Quinolinate + 5-Phospho-alpha-D-ribose 1-diphosphate (R03348, EC 2.4.2.19). Catalysed by nicotinate-nucleotide pyrophosphorylase (carboxylating): nadC (ACEPA4_07135).
Nicotinate D-ribonucleotide <=> Deamino-NAD+. ATP + Nicotinate D-ribonucleotide <=> Diphosphate + Deamino-NAD+ (R03005, EC 2.7.7.18). Catalysed by nicotinate-nucleotide adenylyltransferase: nadD (ACEPA4_14420).
D-Mannose 6-phosphate <=> D-Mannose 1-phosphate (R01818, EC 5.4.2.8). Catalysed by phosphomannomutase / phosphoglucomutase: ACEPA4_01610.
Pyruvate <=> L-Alanine. L-Alanine + 2-Oxoglutarate <=> Pyruvate + L-Glutamate (R00258, EC 2.6.1.2). Catalysed by alanine-synthesizing transaminase: ACEPA4_16750.
N-Acetyl-L-glutamate 5-phosphate <=> N-Acetyl-L-glutamate 5-semialdehyde. N-Acetyl-L-glutamate 5-semialdehyde + Orthophosphate + NADP+ <=> N-Acetyl-L-glutamate 5-phosphate + NADPH + H+ (R03443, EC 1.2.1.38). Catalysed by N-acetyl-gamma-glutamyl-phosphate reductase: argC (ACEPA4_13470).
N-(L-Arginino)succinate <=> L-Arginine + Fumarate. N-(L-Arginino)succinate <=> Fumarate + L-Arginine (R01086, EC 4.3.2.1). Catalysed by argininosuccinate lyase: argH (ACEPA4_13465).
Anthraniloyl-CoA <=> 2-Methylquinolin-4-ol. Anthraniloyl-CoA + 2 Malonyl-CoA <=> 2-Methylquinolin-4-ol + 3 CO2 + 3 CoA (R12049, EC 2.3.1.-). Catalysed by acyl carrier protein: ACEPA4_19475.
Indoleglycerol phosphate <=> Indole. Indoleglycerol phosphate <=> Indole + D-Glyceraldehyde 3-phosphate (R02340, EC 4.2.1.20). Catalysed by tryptophan synthase alpha chain: trpA.
Pantetheine 4'-phosphate <=> Dephospho-CoA. ATP + Pantetheine 4'-phosphate <=> Diphosphate + Dephospho-CoA (R03035, EC 2.7.7.3). Catalysed by pantetheine-phosphate adenylyltransferase: coaD (ACEPA4_08015).
Acetate <=> Acetyl-CoA. ATP + Acetate + CoA <=> AMP + Diphosphate + Acetyl-CoA (R00235, EC 6.2.1.1). Catalysed by acetyl-CoA synthetase: acs (ACEPA4_19720).
Thiamin monophosphate <=> Thiamine. Thiamin monophosphate + H2O <=> Thiamine + Orthophosphate (R02135, EC 3.1.3.1, 3.1.3.100). Catalysed by alkaline phosphatase: ACEPA4_14325; ribosome biogenesis GTPase / thiamine phosphate phosphatase: rsgA (ACEPA4_16745).
L-Glutamine <=> Carbamoyl phosphate. 2 ATP + L-Glutamine + HCO3- + H2O <=> 2 ADP + Orthophosphate + L-Glutamate + Carbamoyl phosphate (R00575, EC 6.3.5.5). Catalysed by carbamoyl-phosphate synthase large subunit: carB (ACEPA4_09265); carbamoyl-phosphate synthase small subunit: carA (ACEPA4_09260).
Orotate + 5-Phospho-alpha-D-ribose 1-diphosphate <=> Orotidine 5'-phosphate. Orotidine 5'-phosphate + Diphosphate <=> Orotate + 5-Phospho-alpha-D-ribose 1-diphosphate (R01870, EC 2.4.2.10). Catalysed by orotate phosphoribosyltransferase: pyrE (ACEPA4_01650).
Orotidine 5'-phosphate <=> UMP. Orotidine 5'-phosphate <=> UMP + CO2 (R00965, EC 4.1.1.23). Catalysed by orotidine-5'-phosphate decarboxylase: pyrF (ACEPA4_00250).
7,8-Dihydroneopterin 3'-triphosphate <=> 6-Pyruvoyltetrahydropterin. 7,8-Dihydroneopterin 3'-triphosphate <=> 6-Pyruvoyltetrahydropterin + Triphosphate (R04286, EC 4.2.3.12). Catalysed by 6-pyruvoyltetrahydropterin/6-carboxytetrahydropterin synthase: queD.
L-Arginine <=> L-Ornithine + Urea. L-Arginine + H2O <=> L-Ornithine + Urea (R00551, EC 3.5.3.1). Catalysed by arginase: rocF (ACEPA4_01365).
Dephospho-CoA <=> CoA. ATP + Dephospho-CoA <=> ADP + CoA (R00130, EC 2.7.1.24). Catalysed by dephospho-CoA kinase: coaE (ACEPA4_15795).
Nitrate <=> Nitrite. Nitrite + Acceptor + H2O <=> Nitrate + Reduced acceptor (R00798, EC 1.7.99.-). Catalysed by nitrate reductase / nitrite oxidoreductase, beta subunit: narH (ACEPA4_11330); nitrate reductase gamma subunit: narI (ACEPA4_11320).
Acetoacetate <=> (R)-3-Hydroxybutanoate. (R)-3-Hydroxybutanoate + NAD+ <=> Acetoacetate + NADH + H+ (R01361, EC 1.1.1.30). Catalysed by 3-hydroxybutyrate dehydrogenase: ACEPA4_08685.
1-Dephospho-KDO2-lipid A <=> 1-PEtN-KDO2-lipid A. Phosphatidylethanolamine + 1-Dephospho-KDO2-lipid A <=> Diacylglycerol + 1-PEtN-KDO2-lipid A (R12202, EC 2.7.8.43). Catalysed by lipid A ethanolaminephosphotransferase: ACEPA4_14830.
GTP <=> (8S)-3',8-Cyclo-7,8-dihydroguanosine 5'-triphosphate. GTP + S-Adenosyl-L-methionine + Reduced acceptor <=> (8S)-3',8-Cyclo-7,8-dihydroguanosine 5'-triphosphate + 5'-Deoxyadenosine + L-Methionine + Acceptor (R09394, EC 4.1.99.22). Catalysed by GTP 3',8-cyclase: moaA (ACEPA4_11375).
(8S)-3',8-Cyclo-7,8-dihydroguanosine 5'-triphosphate <=> Precursor Z. (8S)-3',8-Cyclo-7,8-dihydroguanosine 5'-triphosphate + H2O <=> Precursor Z + Diphosphate (R11372, EC 4.6.1.17). Catalysed by cyclic pyranopterin monophosphate synthase: moaCB (ACEPA4_11370).
8-Amino-7-(carboxyamino)nonanoate <=> Dethiobiotin. 8-Amino-7-(carboxyamino)nonanoate + ATP <=> Dethiobiotin + ADP + Orthophosphate (R12934, EC 6.3.3.3). Catalysed by dethiobiotin synthetase: bioD.
L-Histidine <=> Hercynine. L-Histidine + 3 S-Adenosyl-L-methionine + H+ <=> Hercynine + 3 S-Adenosyl-L-homocysteine (R01169, EC 2.1.1.44). Catalysed by L-histidine Nalpha-methyltransferase: egtD (ACEPA4_19900).
gamma-L-Glutamylputrescine <=> gamma-Glutamyl-gamma-aminobutyraldehyde. gamma-L-Glutamylputrescine + H2O + Oxygen <=> gamma-Glutamyl-gamma-aminobutyraldehyde + Ammonia + Hydrogen peroxide (R07415, EC 1.4.3.-). Catalysed by gamma-glutamylputrescine oxidase: ACEPA4_06985.
sn-Glycerol 3-phosphate <=> 1-Acyl-sn-glycerol 3-phosphate. sn-Glycerol 3-phosphate + Acyl-CoA <=> 1-Acyl-sn-glycerol 3-phosphate + CoA (R00851, EC 2.3.1.15). Catalysed by glycerol-3-phosphate O-acyltransferase: plsB (ACEPA4_00265).
(S)-1-Pyrroline-5-carboxylate <=> L-Proline. L-Proline + NAD+ <=> (S)-1-Pyrroline-5-carboxylate + NADH + H+ (R01248, EC 1.5.1.2). Catalysed by pyrroline-5-carboxylate reductase: proC.
3-(Methylthio)propanoyl-CoA <=> 3-(Methylthio)acryloyl-CoA. 3-(Methylthio)propanoyl-CoA + Acceptor <=> 3-(Methylthio)acryloyl-CoA + Reduced acceptor (R11130, EC 1.3.99.41). Catalysed by 3-(methylsulfanyl)propanoyl-CoA dehydrogenase: ACEPA4_13735.
N-Acetylmuramic acid alpha-1-phosphate <=> UDP-N-acetylmuramate. N-Acetylmuramic acid alpha-1-phosphate + UTP <=> UDP-N-acetylmuramate + Diphosphate (R11025, EC 2.7.7.99). Catalysed by N-acetyl-alpha-D-muramate 1-phosphate uridylyltransferase: murU (ACEPA4_05070).
Phosphatidylserine <=> Phosphatidylethanolamine. Phosphatidylserine <=> Phosphatidylethanolamine + CO2 (R02055, EC 4.1.1.65). Catalysed by phosphatidylserine decarboxylase: asd (ACEPA4_14180).
L-Arogenate <=> L-Phenylalanine. L-Arogenate <=> L-Phenylalanine + H2O + CO2 (R00691, EC 4.2.1.51). Catalysed by chorismate mutase / prephenate dehydratase: pheA.
gamma-L-Glutamyl-L-cysteine <=> Glutathione. ATP + gamma-L-Glutamyl-L-cysteine + Glycine <=> ADP + Orthophosphate + Glutathione (R00497, EC 6.3.2.3). Catalysed by glutathione synthase: gshB (ACEPA4_15300).
Nitrate <=> Nitrite. Nitrate + Hydroquinone <=> Nitrite + Quinone + H2O (R09497, EC 1.7.5.1). Catalysed by nitrate reductase / nitrite oxidoreductase, beta subunit: narH; nitrate reductase gamma subunit: narI.
D-Glucose 1-phosphate <=> D-Glucose 6-phosphate (R08639, EC 5.4.2.2). Catalysed by phosphomannomutase / phosphoglucomutase: ACEPA4_01610.
UDP-N-acetyl-alpha-D-glucosamine <=> UDP-N-acetyl-D-mannosamine (R00420, EC 5.1.3.14). Catalysed by UDP-N-acetylglucosamine 2-epimerase (non-hydrolysing): wecB (ACEPA4_03040).
Hexadecanoic acid <=> Palmitoyl-CoA. ATP + Hexadecanoic acid + CoA <=> AMP + Palmitoyl-CoA + Diphosphate (R01280, EC 6.2.1.3). Catalysed by long-chain-fatty-acid---CoA ligase: ACEPA4_09340.
Ubiquinone + NADH + H+ => Ubiquinol + NAD+. Ubiquinone + NADH + H+ + 4 H+ <=> Ubiquinol + NAD+ + 4 H+ (R11945, EC 7.1.1.2). Catalysed by NADH-quinone oxidoreductase subunit A: ACEPA4_14040; NADH-quinone oxidoreductase subunit D: ACEPA4_14025; NADH-quinone oxidoreductase subunit E: nuoE (ACEPA4_14020); NADH-quinone oxidoreductase subunit F: nuoF (ACEPA4_14015); NADH-quinone oxidoreductase subunit G: nuoG (ACEPA4_14010); NADH-quinone oxidoreductase subunit H: nuoH (ACEPA4_14005); NADH-quinone oxidoreductase subunit I: nuoI (ACEPA4_14000); NADH-quinone oxidoreductase subunit K: nuoK (ACEPA4_13990); NADH-quinone oxidoreductase subunit L: nuoL (ACEPA4_13985); NADH-quinone oxidoreductase subunit N: nuoN (ACEPA4_13975).
2-Oxoadipate <=> Glutaryl-CoA. 2-Oxoadipate + CoA + NAD+ <=> Glutaryl-CoA + CO2 + NADH + H+ (R01933, EC 1.2.1.-). Catalysed by dihydrolipoyl dehydrogenase: lpdA; 2-oxoglutarate dehydrogenase E2 component (dihydrolipoamide succinyltransferase): sucB.
(3R)-3-Hydroxyoctadecanoyl-[acyl-carrier protein] <=> (2E)-Octadecenoyl-[acp]. (3R)-3-Hydroxyoctadecanoyl-[acyl-carrier protein] <=> (2E)-Octadecenoyl-[acp] + H2O (R07764, EC 2.3.1.-, 4.2.1.-). Catalysed by 3-hydroxyacyl-[acyl-carrier-protein] dehydratase: fabZ.
Retinol <=> Retinal. Retinol + NAD+ <=> Retinal + NADH + H+ (R02124, EC 1.1.1.1). Catalysed by alcohol dehydrogenase, propanol-preferring: adhP (ACEPA4_00125).
CoA <=> Acyl-carrier protein. CoA + Apo-[acyl-carrier protein] <=> Adenosine 3',5'-bisphosphate + Acyl-carrier protein (R01625, EC 2.7.8.-). Catalysed by 4'-phosphopantetheinyl transferase: ACEPA4_19690.
Pantetheine 4'-phosphate <=> Dephospho-CoA. Dephospho-CoA + H2O <=> Pantetheine 4'-phosphate + AMP (R03036, EC 3.6.1.9). Catalysed by nucleoside triphosphate diphosphatase: mazG (ACEPA4_15240).
(R)-3-Hydroxybutanoyl-CoA <=> Poly-beta-hydroxybutyrate. n (R)-3-Hydroxybutanoyl-CoA <=> Poly-beta-hydroxybutyrate + n CoA (R04254, EC 2.3.1.304). Catalysed by poly[(R)-3-hydroxyalkanoate] polymerase subunit PhaE: phaE (ACEPA4_12225).
Crotonoyl-CoA <=> Butanoyl-CoA. Butanoyl-CoA + NAD+ <=> Crotonoyl-CoA + NADH + H+ (R01171, EC 1.3.1.44). Catalysed by enoyl-[acyl-carrier protein] reductase / trans-2-enoyl-CoA reductase (NAD+): fabV.
Propanoyl-CoA <=> 2-Methylacetoacetyl-CoA. Propanoyl-CoA + Acetyl-CoA <=> CoA + 2-Methylacetoacetyl-CoA (R00927, EC 2.3.1.16). Catalysed by acetyl-CoA acyltransferase: ACEPA4_08500.
Propanoyl-CoA <=> Enzyme N6-(S-propyldihydrolipoyl)lysine. Propanoyl-CoA + Enzyme N6-(dihydrolipoyl)lysine <=> CoA + Enzyme N6-(S-propyldihydrolipoyl)lysine (R10998, EC 2.3.1.168). Catalysed by 2-oxoisovalerate dehydrogenase E2 component (dihydrolipoyl transacylase): ACEPA4_18515.
L-Glutamate <=> L-Glutamine. L-Glutamine + H2O <=> L-Glutamate + Ammonia (R00256, EC 6.3.5.5). Catalysed by carbamoyl-phosphate synthase large subunit: carB; carbamoyl-phosphate synthase small subunit: carA.
2-Oxoglutaramate <=> 2-Oxoglutarate. 2-Oxoglutaramate + H2O <=> 2-Oxoglutarate + Ammonia (R00269, EC 3.5.1.3). Catalysed by omega-amidase: ACEPA4_13325.
2-Oxoglutarate <=> L-Glutamate. 2 L-Glutamate + NADP+ <=> L-Glutamine + 2-Oxoglutarate + NADPH + H+ (R00114, EC 1.4.1.13). Catalysed by glutamate synthase (NADPH) large chain: gltB.
L-Glutamate <=> (S)-1-Pyrroline-5-carboxylate. (S)-1-Pyrroline-5-carboxylate + NAD+ + 2 H2O <=> L-Glutamate + NADH + H+ (R00707, EC 1.2.1.88). Catalysed by RHH-type transcriptional regulator, proline utilization regulon repressor / proline dehydrogenase / delta 1-pyrroline-5-carboxylate dehydrogenase: putA.
L-erythro-4-Hydroxyglutamate <=> L-1-Pyrroline-3-hydroxy-5-carboxylate. L-1-Pyrroline-3-hydroxy-5-carboxylate + NAD+ + 2 H2O <=> L-erythro-4-Hydroxyglutamate + NADH + H+ (R04444, EC 1.2.1.88). Catalysed by RHH-type transcriptional regulator, proline utilization regulon repressor / proline dehydrogenase / delta 1-pyrroline-5-carboxylate dehydrogenase: putA.
L-erythro-4-Hydroxyglutamate <=> L-1-Pyrroline-3-hydroxy-5-carboxylate. L-1-Pyrroline-3-hydroxy-5-carboxylate + NADP+ + 2 H2O <=> L-erythro-4-Hydroxyglutamate + NADPH + H+ (R04445, EC 1.2.1.88). Catalysed by RHH-type transcriptional regulator, proline utilization regulon repressor / proline dehydrogenase / delta 1-pyrroline-5-carboxylate dehydrogenase: putA.
L-erythro-4-Hydroxyglutamate <=> L-4-Hydroxyglutamate semialdehyde. L-erythro-4-Hydroxyglutamate + NADH + H+ <=> L-4-Hydroxyglutamate semialdehyde + NAD+ + H2O (R05051, EC 1.2.1.88). Catalysed by RHH-type transcriptional regulator, proline utilization regulon repressor / proline dehydrogenase / delta 1-pyrroline-5-carboxylate dehydrogenase: putA.
Pyridoxine <=> Pyridoxine phosphate. ATP + Pyridoxine <=> ADP + Pyridoxine phosphate (R01909, EC 2.7.1.35). Catalysed by pyridoxine kinase: pdxY (ACEPA4_08250).
Glycine <=> L-2-Amino-3-oxobutanoic acid. Acetyl-CoA + Glycine <=> CoA + L-2-Amino-3-oxobutanoic acid (R00371, EC 2.3.1.29). Catalysed by glycine C-acetyltransferase: kbl (ACEPA4_04215).
L-Threonine <=> L-2-Amino-3-oxobutanoic acid. L-Threonine + NAD+ <=> L-2-Amino-3-oxobutanoic acid + NADH + H+ (R01465, EC 1.1.1.103). Catalysed by threonine 3-dehydrogenase: tdh (ACEPA4_04225).
Pyruvate <=> (S)-Lactate. (S)-Lactate + 2 Ferricytochrome c <=> Pyruvate + 2 Ferrocytochrome c + 2 H+ (R00196, EC 1.1.2.3). Catalysed by L-lactate dehydrogenase (cytochrome): lldD (ACEPA4_11930).
Acetate <=> Acetyl adenylate. ATP + Acetate <=> Diphosphate + Acetyl adenylate (R00316, EC 6.2.1.1). Catalysed by acetyl-CoA synthetase: acs.
Acetyl adenylate <=> Acetyl-CoA. Acetyl adenylate + CoA <=> AMP + Acetyl-CoA (R00236, EC 6.2.1.1). Catalysed by acetyl-CoA synthetase: acs.
(R)-Lactate <=> Methylglyoxal. (R)-Lactate <=> Methylglyoxal + H2O (R09796, EC 4.2.1.130). Catalysed by D-lactate dehydratase / protein deglycase: hchA (ACEPA4_08140).
Pyruvate <=> Acetyl-CoA. Pyruvate + CoA + NAD+ <=> Acetyl-CoA + CO2 + NADH + H+ (R00209, EC 1.2.1.104). Catalysed by pyruvate dehydrogenase E1 component: aceE (ACEPA4_02060); dihydrolipoyl dehydrogenase: lpdA; pyruvate dehydrogenase E2 component (dihydrolipoyllysine-residue acetyltransferase): aceF (ACEPA4_17495).
Pyruvate <=> (R)-Lactate. (R)-Lactate + NAD+ <=> Pyruvate + NADH + H+ (R00704, EC 1.1.1.28). Catalysed by D-lactate dehydrogenase (quinone): dld (ACEPA4_11925).
Pyruvate <=> L-Cysteine. L-Cysteine + H2O <=> Hydrogen sulfide + Pyruvate + Ammonia (R00782, EC 4.4.1.1). Catalysed by cystathionine gamma-lyase: ACEPA4_02665.
L-Cystine <=> Thiocysteine. L-Cystine + H2O <=> Pyruvate + Ammonia + Thiocysteine (R02408, EC 4.4.1.1). Catalysed by cystathionine gamma-lyase: ACEPA4_02665.
Pyruvate <=> (R)-Lactate. (R)-Lactate + Quinone <=> Pyruvate + Hydroquinone (R11591, EC 1.1.5.12). Catalysed by D-lactate dehydrogenase (quinone): dld.
Phosphoenolpyruvate <=> Pyruvate. Nucleoside triphosphate + Pyruvate <=> NDP + Phosphoenolpyruvate (R02320, EC 2.7.1.40). Catalysed by pyruvate kinase: pyk.
2-Oxoglutarate <=> Succinyl-CoA. 2-Oxoglutarate + CoA + NAD+ <=> Succinyl-CoA + CO2 + NADH + H+ (R08549, EC 1.2.1.105). Catalysed by 2-oxoglutarate dehydrogenase E1 component: ACEPA4_13010; dihydrolipoyl dehydrogenase: lpdA; 2-oxoglutarate dehydrogenase E2 component (dihydrolipoamide succinyltransferase): sucB.
(S)-3-Hydroxyisobutyrate <=> (S)-Methylmalonate semialdehyde. (S)-3-Hydroxyisobutyrate + NAD+ <=> (S)-Methylmalonate semialdehyde + NADH + H+ (R05066, EC 1.1.1.31). Catalysed by 3-hydroxyisobutyrate dehydrogenase: mmsB (ACEPA4_01030).
2-Methylpropanoyl-CoA <=> [Dihydrolipoyllysine-residue (2-methylpropanoyl)transferase] S-(2-methylpropanoyl)dihydrolipoyllysine. 2-Methylpropanoyl-CoA + Enzyme N6-(dihydrolipoyl)lysine <=> CoA + [Dihydrolipoyllysine-residue (2-methylpropanoyl)transferase] S-(2-methylpropanoyl)dihydrolipoyllysine (R02662, EC 2.3.1.168). Catalysed by 2-oxoisovalerate dehydrogenase E2 component (dihydrolipoyl transacylase): ACEPA4_18515.
Phenylpyruvate <=> 2-Hydroxyphenylacetate. Phenylpyruvate + Oxygen <=> 2-Hydroxyphenylacetate + CO2 (R01372, EC 1.13.11.27). Catalysed by 4-hydroxyphenylpyruvate dioxygenase: hppD.
L-Phenylalanine <=> L-Tyrosine. Tetrahydrobiopterin + L-Phenylalanine + Oxygen <=> Dihydrobiopterin + L-Tyrosine + H2O (R01795, EC 1.14.16.1). Catalysed by phenylalanine-4-hydroxylase: phhA (ACEPA4_00145).
Mandelonitrile <=> Prunasin. Prunasin + H2O <=> Mandelonitrile + D-Glucose (R02558, EC 3.2.1.21). Catalysed by beta-glucosidase: ACEPA4_01895, ACEPA4_10435.
Prunasin <=> Amygdalin. Prunasin + D-Glucose <=> Amygdalin + H2O (R02985, EC 3.2.1.21). Catalysed by beta-glucosidase: ACEPA4_01895, ACEPA4_10435.
Quercetin <=> Isoquercitrin. Isoquercitrin + H2O <=> Quercetin + beta-D-Glucose (R13065, EC 3.2.1.21). Catalysed by beta-glucosidase: ACEPA4_01895, ACEPA4_10435.
Itaconate <=> Itaconyl-CoA. ATP + Itaconate + CoA <=> ADP + Orthophosphate + Itaconyl-CoA (R02404, EC 6.2.1.5). Catalysed by succinyl-CoA synthetase alpha subunit: sucD; succinyl-CoA synthetase beta subunit: sucC.
GTP <=> GMP. GTP + H2O <=> GMP + Diphosphate (R00426, EC 3.6.1.9). Catalysed by nucleoside triphosphate diphosphatase: mazG.
GTP <=> Guanosine 3'-diphosphate 5'-triphosphate. ATP + GTP <=> AMP + Guanosine 3'-diphosphate 5'-triphosphate (R00429, EC 2.7.6.5). Catalysed by GTP diphosphokinase / guanosine-3',5'-bis(diphosphate) 3'-diphosphatase: ACEPA4_16205.
Guanosine 3'-diphosphate 5'-triphosphate <=> Guanosine 3',5'-bis(diphosphate). Guanosine 3'-diphosphate 5'-triphosphate + H2O <=> Guanosine 3',5'-bis(diphosphate) + Orthophosphate (R03409, EC 3.6.1.11, 3.6.1.40). Catalysed by exopolyphosphatase / guanosine-5'-triphosphate,3'-diphosphate pyrophosphatase: ppx (ACEPA4_04295).
Guanosine 3',5'-bis(diphosphate) <=> GDP. Guanosine 3',5'-bis(diphosphate) + H2O <=> GDP + Diphosphate (R00336, EC 3.1.7.2). Catalysed by GTP diphosphokinase / guanosine-3',5'-bis(diphosphate) 3'-diphosphatase: ACEPA4_16205.
GDP <=> GTP. GTP + Pyruvate <=> GDP + Phosphoenolpyruvate (R00430, EC 2.7.1.40). Catalysed by pyruvate kinase: pyk.
Xanthosine 5'-phosphate <=> Xanthosine. Xanthosine 5'-phosphate + H2O <=> Xanthosine + Orthophosphate (R02719, EC 3.1.3.5). Catalysed by 5'/3'-nucleotidase: surE.
dGTP <=> dGMP. dGTP + H2O <=> dGMP + Diphosphate (R01855, EC 3.6.1.-). Catalysed by XTP/dITP diphosphohydrolase: rdgB (ACEPA4_16280).
Deoxyguanosine <=> dGMP. dGMP + H2O <=> Deoxyguanosine + Orthophosphate (R01968, EC 3.1.3.5). Catalysed by 5'/3'-nucleotidase: surE.
Tetrahydrofolate <=> 10-Formyltetrahydrofolate. 10-Formyltetrahydrofolate + H2O <=> Formate + Tetrahydrofolate (R00944, EC 3.5.1.10). Catalysed by formyltetrahydrofolate deformylase: purU (ACEPA4_00965).
Tetrahydrofolate <=> 10-Formyltetrahydrofolate. L-Methionyl-tRNA + 10-Formyltetrahydrofolate <=> Tetrahydrofolate + N-Formylmethionyl-tRNA (R03940, EC 2.1.2.9). Catalysed by methionyl-tRNA formyltransferase: fmt (ACEPA4_17755).
Tetrahydrofolate <=> 5,10-Methenyltetrahydrofolate. 5'-Phosphoribosylglycinamide + 5,10-Methenyltetrahydrofolate + H2O <=> 5'-Phosphoribosyl-N-formylglycinamide + Tetrahydrofolate (R04326, EC 2.1.2.2). Catalysed by phosphoribosylglycinamide formyltransferase 1: purN.
P1,P4-Bis(5'-adenosyl)tetraphosphate <=> ADP. P1,P4-Bis(5'-adenosyl)tetraphosphate + H2O <=> 2 ADP (R00125, EC 3.6.1.41). Catalysed by bis(5'-nucleosyl)-tetraphosphatase (symmetrical): ACEPA4_03540.
AMP <=> Adenine. AMP + H2O <=> Adenine + D-Ribose 5-phosphate (R00182, EC 3.2.2.4). Catalysed by pyrimidine/purine-5'-nucleotide nucleosidase: ppnN (ACEPA4_07180).
Adenosine <=> Adenine. Adenosine + Orthophosphate <=> Adenine + alpha-D-Ribose 1-phosphate (R01561, EC 2.4.2.1). Catalysed by purine-nucleoside/S-methyl-5'-thioadenosine phosphorylase / adenosine deaminase: pgeF.
AMP <=> Adenine. AMP + Diphosphate <=> Adenine + 5-Phospho-alpha-D-ribose 1-diphosphate (R00190, EC 2.4.2.7). Catalysed by adenine phosphoribosyltransferase: ACEPA4_08380.
ATP <=> AMP. ATP + H2O <=> AMP + Diphosphate (R00087, EC 3.6.1.9). Catalysed by nucleoside triphosphate diphosphatase: mazG.
dATP <=> dADP. dATP + Pyruvate <=> dADP + Phosphoenolpyruvate (R01138, EC 2.7.1.40). Catalysed by pyruvate kinase: pyk.
dAMP <=> Deoxyadenosine. dAMP + H2O <=> Deoxyadenosine + Orthophosphate (R02088, EC 3.1.3.5). Catalysed by 5'/3'-nucleotidase: surE.
Methanesulfonic acid <=> Sulfite. Methanesulfonic acid + Reduced FMN + Oxygen <=> FMN + Sulfite + H2O + Formaldehyde (R10206, EC 1.14.14.34, 1.14.14.5). Catalysed by FMN reductase: msuE (ACEPA4_08745), msuE (ACEPA4_10585).
1-(5'-Phosphoribosyl)-5-amino-4-imidazolecarboxamide <=> 5-Amino-4-imidazolecarboxyamide. 1-(5'-Phosphoribosyl)-5-amino-4-imidazolecarboxamide + Diphosphate <=> 5-Amino-4-imidazolecarboxyamide + 5-Phospho-alpha-D-ribose 1-diphosphate (R04378, EC 2.4.2.7). Catalysed by adenine phosphoribosyltransferase: ACEPA4_08380.
Dimethylallyl diphosphate <=> tRNA containing 6-isopentenyladenosine. Dimethylallyl diphosphate + tRNA adenine <=> Diphosphate + tRNA containing 6-isopentenyladenosine (R01122, EC 2.5.1.75). Catalysed by tRNA dimethylallyltransferase: miaA (ACEPA4_07635).
3-Methyl-2-oxobutanoic acid <=> L-Valine. L-Valine + Pyruvate <=> 3-Methyl-2-oxobutanoic acid + L-Alanine (R01215, EC 2.6.1.66). Catalysed by alanine-synthesizing transaminase: ACEPA4_16750.
3-Methyl-2-oxobutanoic acid <=> [Dihydrolipoyllysine-residue (2-methylpropanoyl)transferase] S-(2-methylpropanoyl)dihydrolipoyllysine. 3-Methyl-2-oxobutanoic acid + Enzyme N6-(lipoyl)lysine <=> [Dihydrolipoyllysine-residue (2-methylpropanoyl)transferase] S-(2-methylpropanoyl)dihydrolipoyllysine + CO2 (R01701, EC 1.2.4.4). Catalysed by 2-oxoisovalerate dehydrogenase E1 component subunit alpha: pdhA.
2-Oxobutanoate <=> 2-(alpha-Hydroxypropyl)thiamine diphosphate. 2-Oxobutanoate + Thiamin diphosphate <=> 2-(alpha-Hydroxypropyl)thiamine diphosphate + CO2 (R10996, EC 1.2.4.4). Catalysed by 2-oxoisovalerate dehydrogenase E1 component subunit alpha: pdhA.
2-(alpha-Hydroxypropyl)thiamine diphosphate <=> Enzyme N6-(S-propyldihydrolipoyl)lysine. 2-(alpha-Hydroxypropyl)thiamine diphosphate + Enzyme N6-(lipoyl)lysine <=> Enzyme N6-(S-propyldihydrolipoyl)lysine + Thiamin diphosphate (R10997, EC 1.2.4.4). Catalysed by 2-oxoisovalerate dehydrogenase E1 component subunit alpha: pdhA.
(S)-3-Methyl-2-oxopentanoic acid <=> [Dihydrolipoyllysine-residue (2-methylpropanoyl)transferase] S-(2-methylbutanoyl)dihydrolipoyllysine. (S)-3-Methyl-2-oxopentanoic acid + Enzyme N6-(lipoyl)lysine <=> [Dihydrolipoyllysine-residue (2-methylpropanoyl)transferase] S-(2-methylbutanoyl)dihydrolipoyllysine + CO2 (R04225, EC 1.2.4.4). Catalysed by 2-oxoisovalerate dehydrogenase E1 component subunit alpha: pdhA.
(S)-2-Methylbutanoyl-CoA <=> [Dihydrolipoyllysine-residue (2-methylpropanoyl)transferase] S-(2-methylbutanoyl)dihydrolipoyllysine. (S)-2-Methylbutanoyl-CoA + Enzyme N6-(dihydrolipoyl)lysine <=> CoA + [Dihydrolipoyllysine-residue (2-methylpropanoyl)transferase] S-(2-methylbutanoyl)dihydrolipoyllysine (R03174, EC 2.3.1.168). Catalysed by 2-oxoisovalerate dehydrogenase E2 component (dihydrolipoyl transacylase): ACEPA4_18515.
alpha-D-Glucose <=> D-Fructose (R00878, EC 5.3.1.5). Catalysed by xylose isomerase: xylA (ACEPA4_10470).
CTP <=> CMP. CTP + H2O <=> CMP + Diphosphate (R00515, EC 3.6.1.9). Catalysed by nucleoside triphosphate diphosphatase: mazG.
CMP <=> Cytosine. CMP + H2O <=> Cytosine + D-Ribose 5-phosphate (R00510, EC 3.2.2.10). Catalysed by pyrimidine/purine-5'-nucleotide nucleosidase: ppnN.
CMP <=> Cytidine. CMP + H2O <=> Cytidine + Orthophosphate (R00511, EC 3.1.3.5). Catalysed by 5'/3'-nucleotidase: surE.
CDP <=> CMP. ATP + CMP <=> ADP + CDP (R00512, EC 2.7.4.25). Catalysed by CMP/dCMP kinase: cmk (ACEPA4_08460).
dCTP <=> dUTP. dCTP + H2O <=> dUTP + Ammonia (R02325, EC 3.5.4.13). Catalysed by dCTP deaminase: dcd (ACEPA4_14230).
dUDP <=> dUMP. ATP + dUMP <=> ADP + dUDP (R02098, EC 2.7.4.9). Catalysed by dTMP kinase: tmk.
L-Serine <=> L-Cysteine. L-Serine + Hydrogen sulfide <=> L-Cysteine + H2O (R00891, EC 4.2.1.22). Catalysed by cystathionine beta-synthase: ACEPA4_02660.
L-Serine <=> 5,10-Methylenetetrahydromethanopterin. L-Serine + 5,6,7,8-Tetrahydromethanopterin <=> 5,10-Methylenetetrahydromethanopterin + Glycine + H2O (R09099, EC 2.1.2.1). Catalysed by glycine hydroxymethyltransferase: glyA.
Chitin <=> N-Acetyl-D-glucosamine. Chitin + H2O <=> N-Acetyl-D-glucosamine + Chitin (R01206, EC 3.2.1.14). Catalysed by chitinase: ACEPA4_02925.
Chitin <=> Chitobiose. Chitin + H2O <=> Chitobiose + Chitin (R02334, EC 3.2.1.14). Catalysed by chitinase: ACEPA4_02925.
Chitobiose <=> N-Acetyl-D-glucosamine. Chitobiose + H2O <=> 2 N-Acetyl-D-glucosamine (R00022, EC 3.2.1.52). Catalysed by beta-N-acetylhexosaminidase: nagZ (ACEPA4_14700).
Uroporphyrinogen I <=> Coproporphyrinogen I. Uroporphyrinogen I <=> Coproporphyrinogen I + 4 CO2 (R04972, EC 4.1.1.37). Catalysed by uroporphyrinogen decarboxylase: hemE.
Heme <=> Heme O. Heme + H2O + trans,trans-Farnesyl diphosphate <=> Heme O + Diphosphate (R07411, EC 2.5.1.141). Catalysed by heme o synthase: cyoE (ACEPA4_01835).
Heme O <=> Heme A. Heme O + H2O + 2 Acceptor <=> Heme A + 2 Reduced acceptor (R07412, EC 1.17.99.9). Catalysed by heme a synthase: ACEPA4_01830.
Hydroxyproline <=> L-1-Pyrroline-3-hydroxy-5-carboxylate. Hydroxyproline + NAD+ <=> L-1-Pyrroline-3-hydroxy-5-carboxylate + NADH + H+ (R03291, EC 1.5.1.2). Catalysed by pyrroline-5-carboxylate reductase: proC.
Hydroxyproline <=> L-1-Pyrroline-3-hydroxy-5-carboxylate. Hydroxyproline + NADP+ <=> L-1-Pyrroline-3-hydroxy-5-carboxylate + NADPH + H+ (R03293, EC 1.5.1.2). Catalysed by pyrroline-5-carboxylate reductase: proC.
alpha-D-Ribose 1-phosphate <=> D-Ribose 5-phosphate (R01057, EC 5.4.2.2). Catalysed by phosphomannomutase / phosphoglucomutase: ACEPA4_01610.
UMP <=> UTP. UTP + H2O <=> UMP + Diphosphate (R00662, EC 3.6.1.9). Catalysed by nucleoside triphosphate diphosphatase: mazG.
UMP <=> Uridine. UMP + H2O <=> Uridine + Orthophosphate (R00963, EC 3.1.3.5). Catalysed by 5'/3'-nucleotidase: surE.
UMP <=> Uracil. UMP + Diphosphate <=> Uracil + 5-Phospho-alpha-D-ribose 1-diphosphate (R00966, EC 2.4.2.9). Catalysed by uracil phosphoribosyltransferase: upp (ACEPA4_08045).

The pathway described above: Metabolic pathways - Stenotrophomonas sp. P2112
KEGG pathway stez01100
